One subsystem of Model Exported from COBRA Toolbox (emilpaulitz/PCM), a genome-scale metabolic model of Arabidopsis thaliana: 11 reactions and 17 genes.

reaction | equation | compartment | EC | gene rule | PMID
(S)-Malate:NADP+ oxidoreductase(oxaloacetate-decarboxylating) | NADP+ + Malate -> NADPH + CO2, carbon dioxide + Pyruvate | chloroplast | 1.1.1.40 | lcl_NC_044370.1_prot_XP_030505838.1_3208 | -
ATP:pyruvate,water phosphotransferase | H2O, water + Adenosine 5-triphosphate + Pyruvate -> Orthophosphate + Adenosine 5-monophosphate + Phosphoenolpyruvate + 2 H+, proton | chloroplast | 2.7.9.2 | GRMZM2G412611_T01.CDS | -
2-phospho-D-glycerate hydro-lyase (phosphoenolpyruvate-forming) | 2-Phosphoglycerate <-> H2O, water + Phosphoenolpyruvate | chloroplast | 4.2.1.11 | LOC115709404 or lcl_NC_044372.1_prot_XP_030493361.1_1262 | -
D-Fructose-1,6-bisphosphate 1-phosphohydrolase | H2O, water + Fructose 1,6-bisphosphate -> Orthophosphate + 2 H+, proton + D-Fructose 6-phosphate | chloroplast | 3.1.3.11 | LOC115698108 or lcl_NC_044378.1_prot_XP_030481141.1_676 | -
(S)-malate:NAD+ oxidoreductase | NAD+ + Malate <-> NADH + Oxaloacetate + H+, proton | chloroplast | 1.1.1.37 | LOC115723265 | -
D-glyceraldehyde-3-phosphate:NAD+ oxidoreductase (phosphorylating) | NAD+ + Orthophosphate + Glyceraldehyde 3-phosphate <-> NADH + H+, proton + 3-Phospho-D-glyceroyl phosphate | chloroplast | 1.2.1.12, 1.2.1.59 | lcl_NC_044371.1_prot_XP_030488692.1_2150 | -
D-fructose-1,6-bisphosphate D-glyceraldehyde-3-phosphate-lyase (glycerone-phosphate-forming) | Fructose 1,6-bisphosphate <-> 4 H+, proton + Dihydroxyacetone phosphate + Glyceraldehyde 3-phosphate | chloroplast | 4.1.2.13 | LOC115712502 or LOC115724972 or lcl_NC_044373.1_prot_XP_030496648.1_117 or lcl_NC_044377.1_prot_XP_030510219.1_2338 | -
D-glyceraldehyde-3-phosphate aldose-ketose-isomerase | Glyceraldehyde 3-phosphate <-> Dihydroxyacetone phosphate | chloroplast | 5.3.1.1 | LOC115704378 or lcl_NC_044370.1_prot_XP_030487452.1_1553 | -
ATP:3-phospho-D-glycerate 1-phosphotransferase | Adenosine 5-triphosphate + 3-Phosphoglycerate <-> Adenosine 5-diphosphate + 3-Phospho-D-glyceroyl phosphate | chloroplast | 2.7.2.3 | - | -
alpha-D-Glucose 6-phosphate ketol-isomerase | alpha-D-Glucose 6-phosphate <-> D-Fructose 6-phosphate | chloroplast | 5.3.1.9 | LOC115709294 or LOC115711259 or lcl_NC_044370.1_prot_XP_030495459.1_2503 | -
(S)-malate:NAD+ oxidoreductase (decarboxylating) | NAD+ + Malate -> NADH + CO2, carbon dioxide + Pyruvate | chloroplast | 1.1.1.38, 1.1.1.39 | - | -

Subsystem: MetaCyc:gluconeogenesis I